KBase model GCF_000092405.1: Glycine, serine and threonine metabolism
Organism: Syntrophothermus lipocalidus DSM 12680
14 reactions and 9 genes.
The model file names no subsystems; reactions are grouped by the subsystem or pathway that their identifiers have in BiGG, VMH, KEGG or MetaCyc, so a group may be only a fragment of its pathway.

reaction | equation | compartment | EC | gene rule | PMID
ATP:L-aspartate 4-phosphotransferase | ATP + L-Aspartate ⇌ ADP + 4-Phospho-L-aspartate | cytosol | 2.7.2.4 | SLIP_RS07275 | -
L-Aspartate-4-semialdehyde:NADP+ oxidoreductase (phosphorylating) | NADPH + H+ + 4-Phospho-L-aspartate → NADP + Phosphate + L-Aspartate4-semialdehyde | cytosol | 1.2.1.11 | SLIP_RS05060 | -
L-Homoserine:NAD+ oxidoreductase | NAD + L-Homoserine ⇌ NADH + H+ + L-Aspartate4-semialdehyde | cytosol | 1.1.1.3 | SLIP_RS07280 | -
L-Homoserine:NADP+ oxidoreductase | NADP + L-Homoserine ⇌ NADPH + H+ + L-Aspartate4-semialdehyde | cytosol | 1.1.1.3 | SLIP_RS07280 | -
3-Phospho-D-glycerate:NAD+ 2-oxidoreductase | NAD + 3-Phosphoglycerate ⇌ NADH + H+ + 3-Phosphonooxypyruvate | cytosol | 1.1.1.95 | SLIP_RS00050 | -
L-serine ammonia-lyase | NH3 + Pyruvate → L-Serine | cytosol | 4.2.1.13, 4.3.1.17, 4.3.1.19 | - | -
5,10-Methylenetetrahydrofolate:glycine hydroxymethyltransferase | H2O + Glycine + 5-10-Methylenetetrahydrofolate ⇌ L-Serine + Tetrahydrofolate | cytosol | 2.1.2.1 | SLIP_RS11385 | -
L-serine hydro-lyase [adding 1-C-(indol-3-yl)glycerol 3-phosphate; L-tryptophan and glyceraldehyde-3-phosphate-forming] | L-Serine + Indoleglycerol phosphate → H2O + L-Tryptophan + Glyceraldehyde3-phosphate | cytosol | 4.2.1.20 | SLIP_RS08715 and SLIP_RS08710 | -
S-aminomethyldihydrolipoylprotein:(6S)-tetrahydrofolate aminomethyltransferase (ammonia-forming) | Tetrahydrofolate + S-Aminomethyldihydrolipoylprotein → NH3 + 5-10-Methylenetetrahydrofolate + Dihydrolipolprotein | cytosol | 2.1.2.10 | SLIP_RS10835 | -
dihydrolipoylprotein:NAD+ oxidoreductase | NAD + Dihydrolipolprotein ⇌ NADH + H+ + Lipoylprotein | cytosol | 1.8.1.4 | SLIP_RS10835 or SLIP_RS10835 | -
ATP:L-homoserine O-phosphotransferase | ATP + L-Homoserine → ADP + H+ + O-Phospho-L-homoserine | cytosol | 2.7.1.39 | - | -
O-phospho-L-homoserine phosphate-lyase (adding water;L-threonine-forming) | H2O + O-Phospho-L-homoserine → Phosphate + L-Threonine | cytosol | 4.2.3.1, 4.2.99.2 | SLIP_RS08790 | -
L-threonine ammonia-lyase (2-oxobutanoate-forming) | L-Threonine → NH3 + 2-Oxobutyrate | cytosol | 4.3.1.19 | - | -
Glycine:ferricytochrome-c oxidoreductase (deaminating) | NH3 + Glyoxalate + 2 H+ + 2 Cytochrome c2+ → H2O + Glycine + 2 Cytochrome c3+ | cytosol | 1.4.2.1 | - | -

Genes: SLIP_RS10835, SLIP_RS07275, SLIP_RS11385, SLIP_RS07280, SLIP_RS05060, SLIP_RS08790, SLIP_RS00050, SLIP_RS08715, SLIP_RS08710